De Novo Triacylglycerol Biosynthesis TG(14:0/20:2(11Z,14Z)/22:5(4Z,7Z,10Z,13Z,16Z)) (SMP0072977, PW073993)

Organism: Bos taurus
Category: Metabolite Pathway / Metabolic
Propagated by homology from SMP0032463

Description:
A triglyceride (TG, triacylglycerol, TAG, or triacylglyceride) is an ester derived from glycerol and three fatty acids. Triglycerides are the main constituents of body fat in humans and other animals, as well as vegetable fat. They are also present in the blood to enable the bidirectional transference of adipose fat and blood glucose from the liver, and are a major component of human skin oils (Wikipedia). De novo biosynthesis of triglycerides is also known as the phosphatidic acid pathway, and it is mainly associated with the liver and adipose tissue. All membrane-localized enzymes are coloured dark green in the image. First, dihydroxyacetone phosphate (or glycerone phosphate) from glycolysis is used by the cytosolic enzyme glycerol-3-phosphate dehydrogenase [NAD(+)] to synthesize sn-glycerol 3-phosphate. Second, the mitochondrial outer membrane enzyme glycerol-3-phosphate acyltransferase esterifies an acyl-group to the sn-1 position of sn-glycerol 3-phosphate to form 1-acyl-sn-glycerol 3-phosphate (lysophosphatidic acid or LPA). The next three steps are localized to the endoplasmic reticulum membrane. The enzyme 1-acyl-sn-glycerol-3-phosphate acyltransferase converts LPA into phosphatidic acid (1,2-diacyl-sn-glycerol 3-phosphate) by esterifying an acyl-group to the sn-2 position of the glycerol backbone. Next, magnesium-dependent phosphatidate phosphatase catalyzes the conversion of phosphatidic acid into diacylglycerol. Last, the enzyme diacylglycerol O-acyltransferase synthesizes triacylglycerol from diacylglycerol and a fatty acyl-CoA.

Reactions and transport:
1. NADH + Dihydroxyacetone phosphate + Hydrogen Ion => NAD + Glycerol 3-phosphate; enzyme: Glycerol-3-phosphate dehydrogenase [NAD(+)], cytoplasmic (GPD1)
2. Tetradecanoyl-CoA + Glycerol 3-phosphate => Coenzyme A + LPA(14:0/0:0); enzyme: Dihydroxyacetone phosphate acyltransferase (GNPAT)
3. Transport: LPA(14:0/0:0) [Mitochondrial Outer Membrane] => LPA(14:0/0:0) [Endoplasmic Reticulum Membrane]
4. LPA(14:0/0:0) + Eicosadienoyl-CoA => Coenzyme A + PA(14:0/20:2(11Z,14Z)); enzyme: 1-acyl-sn-glycerol-3-phosphate acyltransferase alpha (AGPAT1)
5. Water + PA(14:0/20:2(11Z,14Z)) => DG(14:0/20:2(11Z,14Z)/0:0) + Phosphate; enzyme: Lipin 1 (LPIN1)
6. Osbondoyl-CoA + DG(14:0/20:2(11Z,14Z)/0:0) => Coenzyme A + TG(14:0/20:2(11Z,14Z)/22:5(4Z,7Z,10Z,13Z,16Z)); enzyme: Diacylglycerol O-acyltransferase 1 (DGAT1)

Linked pathways:
Glycolysis via Dihydroxyacetone phosphate

Proteins:
Glycerol-3-phosphate dehydrogenase [NAD(+)], cytoplasmic (GPD1, Q5EA88); Dihydroxyacetone phosphate acyltransferase (GNPAT, A4IF87); Lipin 1 (LPIN1, E1BPE8); Diacylglycerol O-acyltransferase 1 (DGAT1, Q8MK44); 1-acyl-sn-glycerol-3-phosphate acyltransferase alpha (AGPAT1, Q95JH2)

Metabolites:
Coenzyme A; DG(14:0/20:2(11Z,14Z)/0:0); Dihydroxyacetone phosphate; Eicosadienoyl-CoA; Glycerol 3-phosphate; Hydrogen Ion; LPA(14:0/0:0); NAD; NADH; Osbondoyl-CoA; PA(14:0/20:2(11Z,14Z)); Phosphate; TG(14:0/20:2(11Z,14Z)/22:5(4Z,7Z,10Z,13Z,16Z)); Tetradecanoyl-CoA; Water

References:
PMID 8944226, PMID 16305752, PMID 11860120, PMID 19393038, PMID 11827942, PMID 12077321